# Fatty acid metabolism - Streptomyces lavendulae subsp. lavendulae
KEGG pathway slx01212
Organism: Streptomyces lavendulae subsp. lavendulae (Prokaryotes > Bacteria > Actinomycetota > Streptomyces)
Derived from the reference map by orthology, which does not show that the pathway is active here.
Class: Pathway map

[beta-Oxidation (module M00087, complete in this genome)]
1. Palmitoyl-CoA => trans-Hexadec-2-enoyl-CoA. Palmitoyl-CoA + FAD <=> trans-Hexadec-2-enoyl-CoA + FADH2 (R01279, EC 1.3.3.6, 1.3.8.7, 1.3.8.8). Catalysed by acyl-CoA oxidase: mmgC1 (SLAV_01670); acyl-CoA dehydrogenase: SLAV_03290, bbsG1 (SLAV_29015), bbsG2 (SLAV_34450), acrC9 (SLAV_39985); long-chain-acyl-CoA dehydrogenase: mmgC3 (SLAV_07580), acrC5 (SLAV_23980).
2. trans-Hexadec-2-enoyl-CoA <=> (S)-3-Hydroxyhexadecanoyl-CoA. (S)-3-Hydroxyhexadecanoyl-CoA <=> trans-Hexadec-2-enoyl-CoA + H2O (R04738, EC 4.2.1.17). Catalysed by enoyl-CoA hydratase: echA3 (SLAV_12500), echA5 (SLAV_34385); 3-hydroxyacyl-CoA dehydrogenase / enoyl-CoA hydratase / 3-hydroxybutyryl-CoA epimerase: fadJ1 (SLAV_07570).
3. (S)-3-Hydroxyhexadecanoyl-CoA <=> 3-Oxopalmitoyl-CoA. (S)-3-Hydroxyhexadecanoyl-CoA + NAD+ <=> 3-Oxopalmitoyl-CoA + NADH + H+ (R04737, EC 1.1.1.35). Catalysed by 3-hydroxyacyl-CoA dehydrogenase / enoyl-CoA hydratase / 3-hydroxybutyryl-CoA epimerase: fadJ1.
4. 3-Oxopalmitoyl-CoA <=> Tetradecanoyl-CoA + Acetyl-CoA. Tetradecanoyl-CoA + Acetyl-CoA <=> CoA + 3-Oxopalmitoyl-CoA (R03991, EC 2.3.1.16). Catalysed by acetyl-CoA acyltransferase: fadA2 (SLAV_25575), pcaF2 (SLAV_27285), paaJ2 (SLAV_09930), pcaF1 (SLAV_25740).
5. Tetradecanoyl-CoA => trans-Tetradec-2-enoyl-CoA. Tetradecanoyl-CoA + FAD <=> trans-Tetradec-2-enoyl-CoA + FADH2 (R03990, EC 1.3.3.6, 1.3.8.7, 1.3.8.8). Catalysed by acyl-CoA oxidase: mmgC1; acyl-CoA dehydrogenase: SLAV_03290, bbsG1, bbsG2, acrC9; long-chain-acyl-CoA dehydrogenase: mmgC3, acrC5.
6. trans-Tetradec-2-enoyl-CoA <=> (S)-3-Hydroxytetradecanoyl-CoA. (S)-3-Hydroxytetradecanoyl-CoA <=> trans-Tetradec-2-enoyl-CoA + H2O (R04740, EC 4.2.1.17). Catalysed by enoyl-CoA hydratase: echA3, echA5; 3-hydroxyacyl-CoA dehydrogenase / enoyl-CoA hydratase / 3-hydroxybutyryl-CoA epimerase: fadJ1.
7. (S)-3-Hydroxytetradecanoyl-CoA <=> 3-Oxotetradecanoyl-CoA. (S)-3-Hydroxytetradecanoyl-CoA + NAD+ <=> 3-Oxotetradecanoyl-CoA + NADH (R04739, EC 1.1.1.35). Catalysed by 3-hydroxyacyl-CoA dehydrogenase / enoyl-CoA hydratase / 3-hydroxybutyryl-CoA epimerase: fadJ1.
8. 3-Oxotetradecanoyl-CoA <=> Lauroyl-CoA + Acetyl-CoA. Lauroyl-CoA + Acetyl-CoA <=> CoA + 3-Oxotetradecanoyl-CoA (R03858, EC 2.3.1.16). Catalysed by acetyl-CoA acyltransferase: fadA2, pcaF2, paaJ2, pcaF1.
9. Lauroyl-CoA => 2-trans-Dodecenoyl-CoA. Lauroyl-CoA + FAD <=> 2-trans-Dodecenoyl-CoA + FADH2 (R03857, EC 1.3.3.6, 1.3.8.7, 1.3.8.8). Catalysed by acyl-CoA oxidase: mmgC1; acyl-CoA dehydrogenase: SLAV_03290, bbsG1, bbsG2, acrC9; long-chain-acyl-CoA dehydrogenase: mmgC3, acrC5.
10. 2-trans-Dodecenoyl-CoA <=> (S)-3-Hydroxydodecanoyl-CoA. (S)-3-Hydroxydodecanoyl-CoA <=> 2-trans-Dodecenoyl-CoA + H2O (R04170, EC 4.2.1.17). Catalysed by enoyl-CoA hydratase: echA3, echA5; 3-hydroxyacyl-CoA dehydrogenase / enoyl-CoA hydratase / 3-hydroxybutyryl-CoA epimerase: fadJ1.
11. (S)-3-Hydroxydodecanoyl-CoA <=> 3-Oxododecanoyl-CoA. (S)-3-Hydroxydodecanoyl-CoA + NAD+ <=> 3-Oxododecanoyl-CoA + NADH + H+ (R04741, EC 1.1.1.35). Catalysed by 3-hydroxyacyl-CoA dehydrogenase / enoyl-CoA hydratase / 3-hydroxybutyryl-CoA epimerase: fadJ1.
12. 3-Oxododecanoyl-CoA <=> Decanoyl-CoA + Acetyl-CoA. Decanoyl-CoA + Acetyl-CoA <=> CoA + 3-Oxododecanoyl-CoA (R04742, EC 2.3.1.16). Catalysed by acetyl-CoA acyltransferase: fadA2, pcaF2, paaJ2, pcaF1.
13. Decanoyl-CoA => trans-Dec-2-enoyl-CoA. Decanoyl-CoA + FAD <=> trans-Dec-2-enoyl-CoA + FADH2 (R04754, EC 1.3.3.6, 1.3.8.7, 1.3.8.8). Catalysed by acyl-CoA oxidase: mmgC1; acyl-CoA dehydrogenase: SLAV_03290, bbsG1, bbsG2, acrC9; long-chain-acyl-CoA dehydrogenase: mmgC3, acrC5.
14. trans-Dec-2-enoyl-CoA <=> (S)-Hydroxydecanoyl-CoA. (S)-Hydroxydecanoyl-CoA <=> trans-Dec-2-enoyl-CoA + H2O (R04744, EC 4.2.1.17). Catalysed by enoyl-CoA hydratase: echA3, echA5; 3-hydroxyacyl-CoA dehydrogenase / enoyl-CoA hydratase / 3-hydroxybutyryl-CoA epimerase: fadJ1.
15. (S)-Hydroxydecanoyl-CoA <=> 3-Oxodecanoyl-CoA. Reaction R04743. No gene is listed for this step.
16. 3-Oxodecanoyl-CoA <=> Octanoyl-CoA + Acetyl-CoA. Octanoyl-CoA + Acetyl-CoA <=> CoA + 3-Oxodecanoyl-CoA (R03778, EC 2.3.1.16). Catalysed by acetyl-CoA acyltransferase: fadA2, pcaF2, paaJ2, pcaF1.
17. Octanoyl-CoA => trans-Oct-2-enoyl-CoA. Octanoyl-CoA + FAD <=> trans-Oct-2-enoyl-CoA + FADH2 (R03777, EC 1.3.3.6, 1.3.8.7, 1.3.8.8). Catalysed by acyl-CoA oxidase: mmgC1; acyl-CoA dehydrogenase: SLAV_03290, bbsG1, bbsG2, acrC9; long-chain-acyl-CoA dehydrogenase: mmgC3, acrC5.
18. trans-Oct-2-enoyl-CoA <=> (S)-3-Hydroxyoctanoyl-CoA. (S)-3-Hydroxyoctanoyl-CoA <=> trans-Oct-2-enoyl-CoA + H2O (R04746, EC 4.2.1.17). Catalysed by enoyl-CoA hydratase: echA3, echA5; 3-hydroxyacyl-CoA dehydrogenase / enoyl-CoA hydratase / 3-hydroxybutyryl-CoA epimerase: fadJ1.
19. (S)-3-Hydroxyoctanoyl-CoA <=> 3-Oxooctanoyl-CoA. (S)-3-Hydroxyoctanoyl-CoA + NAD+ <=> 3-Oxooctanoyl-CoA + NADH + H+ (R04745, EC 1.1.1.35). Catalysed by 3-hydroxyacyl-CoA dehydrogenase / enoyl-CoA hydratase / 3-hydroxybutyryl-CoA epimerase: fadJ1.
20. 3-Oxooctanoyl-CoA <=> Hexanoyl-CoA + Acetyl-CoA. Hexanoyl-CoA + Acetyl-CoA <=> CoA + 3-Oxooctanoyl-CoA (R04747, EC 2.3.1.16). Catalysed by acetyl-CoA acyltransferase: fadA2, pcaF2, paaJ2, pcaF1.
21. Hexanoyl-CoA => trans-Hex-2-enoyl-CoA. Hexanoyl-CoA + FAD <=> trans-Hex-2-enoyl-CoA + FADH2 (R04751, EC 1.3.3.6, 1.3.8.7, 1.3.8.8). Catalysed by acyl-CoA oxidase: mmgC1; acyl-CoA dehydrogenase: SLAV_03290, bbsG1, bbsG2, acrC9; long-chain-acyl-CoA dehydrogenase: mmgC3, acrC5.
22. trans-Hex-2-enoyl-CoA <=> (S)-Hydroxyhexanoyl-CoA. (S)-Hydroxyhexanoyl-CoA <=> trans-Hex-2-enoyl-CoA + H2O (R04749, EC 4.2.1.17). Catalysed by enoyl-CoA hydratase: echA3, echA5; 3-hydroxyacyl-CoA dehydrogenase / enoyl-CoA hydratase / 3-hydroxybutyryl-CoA epimerase: fadJ1.
23. (S)-Hydroxyhexanoyl-CoA <=> 3-Oxohexanoyl-CoA. (S)-Hydroxyhexanoyl-CoA + NAD+ <=> 3-Oxohexanoyl-CoA + NADH + H+ (R04748, EC 1.1.1.35). Catalysed by 3-hydroxyacyl-CoA dehydrogenase / enoyl-CoA hydratase / 3-hydroxybutyryl-CoA epimerase: fadJ1.
24. 3-Oxohexanoyl-CoA <=> Butanoyl-CoA + Acetyl-CoA. Acetyl-CoA + Butanoyl-CoA <=> CoA + 3-Oxohexanoyl-CoA (R01177, EC 2.3.1.16, 2.3.1.9). Catalysed by acetyl-CoA C-acetyltransferase: fadA1 (SLAV_07575), SLAV_12790, thlA (SLAV_22655), fadA2, pcaF2, SLAV_32990; acetyl-CoA acyltransferase: fadA2, pcaF2, paaJ2, pcaF1.
25. Butanoyl-CoA <=> Crotonoyl-CoA. Butanoyl-CoA + FAD <=> FADH2 + Crotonoyl-CoA (R01175, EC 1.3.3.6, 1.3.8.7). Catalysed by acyl-CoA oxidase: mmgC1; acyl-CoA dehydrogenase: SLAV_03290, bbsG1, bbsG2, acrC9.
26. Crotonoyl-CoA <=> (S)-3-Hydroxybutanoyl-CoA. (S)-3-Hydroxybutanoyl-CoA <=> Crotonoyl-CoA + H2O (R03026, EC 4.2.1.17). Catalysed by enoyl-CoA hydratase: echA3, echA5; 3-hydroxyacyl-CoA dehydrogenase / enoyl-CoA hydratase / 3-hydroxybutyryl-CoA epimerase: fadJ1.
27. (S)-3-Hydroxybutanoyl-CoA <=> Acetoacetyl-CoA. (S)-3-Hydroxybutanoyl-CoA + NAD+ <=> Acetoacetyl-CoA + NADH + H+ (R01975, EC 1.1.1.35). Catalysed by 3-hydroxyacyl-CoA dehydrogenase / enoyl-CoA hydratase / 3-hydroxybutyryl-CoA epimerase: fadJ1.
28. Acetoacetyl-CoA <=> Acetyl-CoA. 2 Acetyl-CoA <=> CoA + Acetoacetyl-CoA (R00238, EC 2.3.1.16, 2.3.1.9). Catalysed by acetyl-CoA C-acetyltransferase: fadA1, SLAV_12790, thlA, fadA2, pcaF2, SLAV_32990; acetyl-CoA acyltransferase: fadA2, pcaF2, paaJ2, pcaF1.

[Fatty acid biosynthesis, initiation (module M00082, partly present)]
1. Acetyl-CoA => Malonyl-CoA. ATP + Acetyl-CoA + HCO3- <=> ADP + Orthophosphate + Malonyl-CoA (R00742, EC 6.4.1.2). Catalysed by acetyl-CoA/propionyl-CoA/long-chain acyl-CoA carboxylase, biotin carboxylase, biotin carboxyl carrier protein: accC (SLAV_14935).
2. Malonyl-CoA => Malonyl-[acyl-carrier protein]. Malonyl-CoA + Acyl-carrier protein <=> CoA + Malonyl-[acyl-carrier protein] (R01626, EC 2.3.1.39). Catalysed by [acyl-carrier-protein] S-malonyltransferase: SLAV_08210, fabD (SLAV_25330), fenF (SLAV_40200).
3. From the substrate of step 1: Acetyl-CoA => Acetyl-[acyl-carrier protein]. Reaction R01624. No gene is listed for this step.
4. Acetyl-[acyl-carrier protein] + Malonyl-[acyl-carrier protein] => Acetoacetyl-[acp]. Acetyl-[acyl-carrier protein] + Malonyl-[acyl-carrier protein] <=> Acetoacetyl-[acp] + CO2 + Acyl-carrier protein (R04355, EC 2.3.1.179). Catalysed by 3-oxoacyl-[acyl-carrier-protein] synthase II: SLAV_08325, fabF2 (SLAV_10430), fabF3 (SLAV_25315).
* Alternative to steps 3-4: Acetyl-CoA + Malonyl-[acyl-carrier protein] => Acetoacetyl-[acp]. Acetyl-CoA + Malonyl-[acyl-carrier protein] <=> Acetoacetyl-[acp] + CoA + CO2 (R10707, EC 2.3.1.180). Catalysed by 3-oxoacyl-[acyl-carrier-protein] synthase III: fabH1 (SLAV_07790), fabH3 (SLAV_25325), SLAV_39995.

[Further reactions]
* Acetoacetyl-[acp] => (3R)-3-Hydroxybutanoyl-[acyl-carrier protein]. (3R)-3-Hydroxybutanoyl-[acyl-carrier protein] + NADP+ <=> Acetoacetyl-[acp] + NADPH + H+ (R04533, EC 1.1.1.100). Catalysed by 3-oxoacyl-[acyl-carrier protein] reductase: bdcA (SLAV_03870), fabG5 (SLAV_04330), fabG7 (SLAV_10420), fabG8 (SLAV_11155), fabG10 (SLAV_24395), fabG13 (SLAV_28220), fabG14 (SLAV_28335), novJ (SLAV_30965), fabG18 (SLAV_34130).
* But-2-enoyl-[acyl-carrier protein] => Butyryl-[acp]. Butyryl-[acp] + NAD+ <=> But-2-enoyl-[acyl-carrier protein] + NADH + H+ (R04429, EC 1.3.1.9). Catalysed by enoyl-[acyl-carrier protein] reductase / trans-2-enoyl-CoA reductase (NAD+): SLAV_36010.
* Butyryl-[acp] + Malonyl-[acyl-carrier protein] => 3-Oxohexanoyl-[acp]. Butyryl-[acp] + Malonyl-[acyl-carrier protein] <=> 3-Oxohexanoyl-[acp] + CO2 + Acyl-carrier protein (R04952, EC 2.3.1.179). Catalysed by 3-oxoacyl-[acyl-carrier-protein] synthase II: SLAV_08325, fabF2, fabF3.
* 3-Oxohexanoyl-[acp] => (3R)-3-Hydroxyhexanoyl-[acyl-carrier protein]. (3R)-3-Hydroxyhexanoyl-[acyl-carrier protein] + NADP+ <=> 3-Oxohexanoyl-[acp] + NADPH + H+ (R04953, EC 1.1.1.100). Catalysed by 3-oxoacyl-[acyl-carrier protein] reductase: bdcA, fabG5, fabG7, fabG8, fabG10, fabG13, fabG14, novJ, fabG18.
* trans-Hex-2-enoyl-[acp] => Hexanoyl-[acp]. Hexanoyl-[acp] + NAD+ <=> trans-Hex-2-enoyl-[acp] + NADH + H+ (R04955, EC 1.3.1.9). Catalysed by enoyl-[acyl-carrier protein] reductase / trans-2-enoyl-CoA reductase (NAD+): SLAV_36010.
* Hexanoyl-[acp] + Malonyl-[acyl-carrier protein] => 3-Oxooctanoyl-[acp]. Hexanoyl-[acp] + Malonyl-[acyl-carrier protein] <=> 3-Oxooctanoyl-[acp] + CO2 + Acyl-carrier protein (R04957, EC 2.3.1.179). Catalysed by 3-oxoacyl-[acyl-carrier-protein] synthase II: SLAV_08325, fabF2, fabF3.
* 3-Oxooctanoyl-[acp] => (3R)-3-Hydroxyoctanoyl-[acyl-carrier protein]. (3R)-3-Hydroxyoctanoyl-[acyl-carrier protein] + NADP+ <=> 3-Oxooctanoyl-[acp] + NADPH + H+ (R04536, EC 1.1.1.100). Catalysed by 3-oxoacyl-[acyl-carrier protein] reductase: bdcA, fabG5, fabG7, fabG8, fabG10, fabG13, fabG14, novJ, fabG18.
* trans-Oct-2-enoyl-[acp] => Octanoyl-[acp]. Octanoyl-[acp] + NAD+ <=> trans-Oct-2-enoyl-[acp] + NADH + H+ (R04958, EC 1.3.1.9). Catalysed by enoyl-[acyl-carrier protein] reductase / trans-2-enoyl-CoA reductase (NAD+): SLAV_36010.
* Octanoyl-[acp] + Malonyl-[acyl-carrier protein] => 3-Oxodecanoyl-[acp]. Octanoyl-[acp] + Malonyl-[acyl-carrier protein] <=> 3-Oxodecanoyl-[acp] + CO2 + Acyl-carrier protein (R04960, EC 2.3.1.179). Catalysed by 3-oxoacyl-[acyl-carrier-protein] synthase II: SLAV_08325, fabF2, fabF3.
* 3-Oxodecanoyl-[acp] => (3R)-3-Hydroxydecanoyl-[acyl-carrier protein]. (3R)-3-Hydroxydecanoyl-[acyl-carrier protein] + NADP+ <=> 3-Oxodecanoyl-[acp] + NADPH (R04534, EC 1.1.1.100). Catalysed by 3-oxoacyl-[acyl-carrier protein] reductase: bdcA, fabG5, fabG7, fabG8, fabG10, fabG13, fabG14, novJ, fabG18.
* trans-Dec-2-enoyl-[acp] => Decanoyl-[acp]. Decanoyl-[acp] + NAD+ <=> trans-Dec-2-enoyl-[acp] + NADH + H+ (R04961, EC 1.3.1.9). Catalysed by enoyl-[acyl-carrier protein] reductase / trans-2-enoyl-CoA reductase (NAD+): SLAV_36010.
* Decanoyl-[acp] + Malonyl-[acyl-carrier protein] => 3-Oxododecanoyl-[acp]. Decanoyl-[acp] + Malonyl-[acyl-carrier protein] <=> 3-Oxododecanoyl-[acp] + CO2 + Acyl-carrier protein (R04963, EC 2.3.1.179). Catalysed by 3-oxoacyl-[acyl-carrier-protein] synthase II: SLAV_08325, fabF2, fabF3.
* 3-Oxododecanoyl-[acp] => (3R)-3-Hydroxydodecanoyl-[acyl-carrier protein]. (3R)-3-Hydroxydodecanoyl-[acyl-carrier protein] + NADP+ <=> 3-Oxododecanoyl-[acp] + NADPH + H+ (R04964, EC 1.1.1.100). Catalysed by 3-oxoacyl-[acyl-carrier protein] reductase: bdcA, fabG5, fabG7, fabG8, fabG10, fabG13, fabG14, novJ, fabG18.
* trans-Dodec-2-enoyl-[acp] => Dodecanoyl-[acyl-carrier protein]. Dodecanoyl-[acyl-carrier protein] + NAD+ <=> trans-Dodec-2-enoyl-[acp] + NADH + H+ (R04724, EC 1.3.1.9). Catalysed by enoyl-[acyl-carrier protein] reductase / trans-2-enoyl-CoA reductase (NAD+): SLAV_36010.
* Dodecanoyl-[acyl-carrier protein] + Malonyl-[acyl-carrier protein] => 3-Oxotetradecanoyl-[acp]. Dodecanoyl-[acyl-carrier protein] + Malonyl-[acyl-carrier protein] <=> 3-Oxotetradecanoyl-[acp] + CO2 + Acyl-carrier protein (R04726, EC 2.3.1.179). Catalysed by 3-oxoacyl-[acyl-carrier-protein] synthase II: SLAV_08325, fabF2, fabF3.
* 3-Oxotetradecanoyl-[acp] => (3R)-3-Hydroxytetradecanoyl-[acyl-carrier protein]. (3R)-3-Hydroxytetradecanoyl-[acyl-carrier protein] + NADP+ <=> 3-Oxotetradecanoyl-[acp] + NADPH + H+ (R04566, EC 1.1.1.100). Catalysed by 3-oxoacyl-[acyl-carrier protein] reductase: bdcA, fabG5, fabG7, fabG8, fabG10, fabG13, fabG14, novJ, fabG18.
* trans-Tetradec-2-enoyl-[acp] => Tetradecanoyl-[acp]. Tetradecanoyl-[acp] + NAD+ <=> trans-Tetradec-2-enoyl-[acp] + NADH + H+ (R04966, EC 1.3.1.9). Catalysed by enoyl-[acyl-carrier protein] reductase / trans-2-enoyl-CoA reductase (NAD+): SLAV_36010.
* Tetradecanoyl-[acp] + Malonyl-[acyl-carrier protein] => 3-Oxohexadecanoyl-[acp]. Tetradecanoyl-[acp] + Malonyl-[acyl-carrier protein] <=> 3-Oxohexadecanoyl-[acp] + CO2 + Acyl-carrier protein (R04968, EC 2.3.1.179). Catalysed by 3-oxoacyl-[acyl-carrier-protein] synthase II: SLAV_08325, fabF2, fabF3.
* 3-Oxohexadecanoyl-[acp] => (3R)-3-Hydroxypalmitoyl-[acyl-carrier protein]. (3R)-3-Hydroxypalmitoyl-[acyl-carrier protein] + NADP+ <=> 3-Oxohexadecanoyl-[acp] + NADPH + H+ (R04543, EC 1.1.1.100). Catalysed by 3-oxoacyl-[acyl-carrier protein] reductase: bdcA, fabG5, fabG7, fabG8, fabG10, fabG13, fabG14, novJ, fabG18.
* trans-Hexadec-2-enoyl-[acp] => Hexadecanoyl-[acp]. Hexadecanoyl-[acp] + NAD+ <=> trans-Hexadec-2-enoyl-[acp] + NADH + H+ (R04969, EC 1.3.1.9). Catalysed by enoyl-[acyl-carrier protein] reductase / trans-2-enoyl-CoA reductase (NAD+): SLAV_36010.
* (6Z,9Z,12Z,15Z,18Z,21Z)-Tetracosahexaenoyl-CoA => (2E,6Z,9Z,12Z,15Z,18Z,21Z)-Tetracosaheptaenoyl-CoA. (6Z,9Z,12Z,15Z,18Z,21Z)-Tetracosahexaenoyl-CoA + Oxygen <=> (2E,6Z,9Z,12Z,15Z,18Z,21Z)-Tetracosaheptaenoyl-CoA + Hydrogen peroxide (R07934, EC 1.3.3.6). Catalysed by acyl-CoA oxidase: mmgC1.
* (6Z,9Z,12Z,15Z,18Z)-Tetracosapentaenoyl-CoA => (2E,6Z,9Z,12Z,15Z,18Z)-Tetracosahexaenoyl-CoA. (6Z,9Z,12Z,15Z,18Z)-Tetracosapentaenoyl-CoA + Oxygen <=> (2E,6Z,9Z,12Z,15Z,18Z)-Tetracosahexaenoyl-CoA + Hydrogen peroxide (R07950, EC 1.3.3.6). Catalysed by acyl-CoA oxidase: mmgC1.
* Hexadecanoic acid => Palmitoyl-CoA. ATP + Hexadecanoic acid + CoA <=> AMP + Palmitoyl-CoA + Diphosphate (R01280, EC 6.2.1.3). Catalysed by long-chain-fatty-acid---CoA ligase: SLAV_07815, lcfB2 (SLAV_08185), SLAV_21845, SLAV_21870, SLAV_24750, SLAV_26545, lcfB4 (SLAV_29000), SLAV_32915, SLAV_39935.
* Hexadecanoyl-[acp] => 3-Oxostearoyl-[acp]. Hexadecanoyl-[acp] + Malonyl-[acyl-carrier protein] <=> 3-Oxostearoyl-[acp] + Acyl-carrier protein + CO2 (R07762, EC 2.3.1.179). Catalysed by 3-oxoacyl-[acyl-carrier-protein] synthase II: SLAV_08325, fabF2, fabF3.
* 3-Oxostearoyl-[acp] => (3R)-3-Hydroxyoctadecanoyl-[acyl-carrier protein]. 3-Oxostearoyl-[acp] + NADPH + H+ <=> (3R)-3-Hydroxyoctadecanoyl-[acyl-carrier protein] + NADP+ (R07763, EC 1.1.1.100). Catalysed by 3-oxoacyl-[acyl-carrier protein] reductase: bdcA, fabG5, fabG7, fabG8, fabG10, fabG13, fabG14, novJ, fabG18.
* Links Octadecanoyl-[acyl-carrier protein] and Oleoyl-[acyl-carrier protein]. Octadecanoyl-[acyl-carrier protein] + 2 Reduced ferredoxin + Oxygen + 2 H+ <=> Oleoyl-[acyl-carrier protein] + 2 Oxidized ferredoxin + 2 H2O (R03370, EC 1.14.19.2). Catalysed by acyl-[acyl-carrier protein] desaturase: desA1 (SLAV_07635).
* Links Stearoyl-CoA and Oleoyl-CoA. Stearoyl-CoA + 2 Ferrocytochrome b5 + Oxygen + 2 H+ <=> Oleoyl-CoA + 2 Ferricytochrome b5 + 2 H2O (R02222, EC 1.14.19.1). Catalysed by stearoyl-CoA desaturase (Delta-9 desaturase): SLAV_22410.
* Links Stearoyl-CoA and Oleoyl-CoA. Stearoyl-CoA + NADPH + H+ + Oxygen <=> Oleoyl-CoA + NADP+ + 2 H2O (R12048, EC 1.14.19.-). Catalysed by NADPH-dependent stearoyl-CoA 9-desaturase: desA3 (SLAV_36745); stearoyl-CoA 9-desaturase NADPH oxidoreductase: SLAV_36750.

[Modules complete in this genome]
* beta-Oxidation, acyl-CoA synthesis (M00086)
* beta-Oxidation (M00087)
